Lactobacillus florum DSM 22689 = JCM 16035 (Tjmoutinho/Lactobacillus): genome-scale metabolic model of Fructilactobacillus florum DSM 22689 = JCM 16035
File 1423745.3.xml in the GitHub repository Tjmoutinho/Lactobacillus.

The model has 841 reactions, 939 metabolites and 465 genes. Metabolites by compartment: cytosol 858, extracellular 81.
The model file names no subsystems; reactions are grouped by the subsystem or pathway that their identifiers have in BiGG, VMH, KEGG or MetaCyc, so a group may be only a fragment of its pathway.

Subsystems (reactions, genes):
- Reactions with no subsystem: 238, 223
- Transport: 83, 52
- Exchange and demand reactions: 82, 0
- Pyrimidine metabolism: 38, 43
- Purine metabolism: 33, 35
- Porphyrin and chlorophyll metabolism: 25, 3
- Fatty acid biosynthesis: 18, 5
- Glycolysis / Gluconeogenesis: 17, 24
- Fatty acid elongation: 13, 3
- Arginine and proline metabolism: 12, 9
- Pentose phosphate pathway: 12, 19
- Terpenoid backbone biosynthesis: 10, 12
- One carbon pool by folate: 9, 6
- Pantothenate and CoA biosynthesis: 8, 5
- Glycine, serine and threonine metabolism: 8, 13
- Pyruvate metabolism: 8, 9
- Alanine, aspartate and glutamate metabolism: 8, 13
- Amino sugar and nucleotide sugar metabolism: 8, 10
- Nicotinate and nicotinamide metabolism: 8, 8
- Peptidoglycan biosynthesis: 7, 7
- Lysine biosynthesis: 7, 7
- Valine, leucine and isoleucine degradation: 7, 3
- Naphthalene degradation: 7, 6
- Ubiquinone and other terpenoid-quinone biosynthesis: 7, 1
- Propanoate metabolism: 6, 8
- Pentose and glucuronate interconversions: 6, 8
- Galactose metabolism: 6, 7
- Primary bile acid biosynthesis: 6, 2
- Glycerophospholipid metabolism: 6, 5
- Thiamine metabolism: 6, 8
- Anthocyanin biosynthesis: 6, 2
- Glutathione metabolism: 5, 6
- Carotenoid biosynthesis: 5, 3
- Cysteine and methionine metabolism: 5, 6
- Atrazine degradation: 4, 2
- Geraniol degradation: 4, 2
- Retinol metabolism: 4, 6
- Fructose and mannose metabolism: 4, 5
- Methane metabolism: 3, 6
- alpha-Linolenic acid metabolism: 3, 1
- Fatty Acid Degradation: 3, 8
- Butanoate metabolism: 3, 3
- Drug metabolism - cytochrome P450: 3, 5
- D-Glutamine and D-glutamate metabolism: 3, 5
- Limonene and pinene degradation: 2, 1
- Vitamin B6 metabolism: 2, 1
- Taurine and hypotaurine metabolism: 2, 3
- Phenylalanine metabolism: 2, 3
- Steroid biosynthesis: 2, 3
- Riboflavin metabolism: 2, 1
- Carbon fixation in photosynthetic organisms: 2, 2
- Ether lipid metabolism: 2, 2
- Polycyclic aromatic hydrocarbon degradation: 2, 1
- Lysine degradation: 2, 1
- Chloroalkane and chloroalkene degradation: 2, 5
- Histidine metabolism: 2, 2
- Streptomycin biosynthesis: 2, 5
- Nitrogen metabolism: 2, 1
- Tryptophan metabolism: 2, 1
- D-Alanine metabolism: 2, 2
- Glycerolipid metabolism: 2, 8
- Tyrosine metabolism: 2, 7
- Folate biosynthesis: 2, 2
- superpathway of chorismate metabolism: 2, 0
- Benzoate degradation: 1, 1
- (aminomethyl)phosphonate degradation: 1, 1
- Phosphonate and phosphinate metabolism: 1, 1
- pyruvate fermentation to opines: 1, 1
- Sphingolipid metabolism: 1, 2
- fructan biosynthesis: 1, 1
- citrate lyase activation: 1, 1
- Clavulanic acid biosynthesis: 1, 4
- acetyl-CoA fermentation to butanoate II: 1, 1
- Synthesis and degradation of ketone bodies: 1, 1
- succinoglycan biosynthesis: 1, 1
- Flavone and flavonol biosynthesis: 1, 1
- rubber biosynthesis: 1, 1
- beta-Alanine metabolism: 1, 2
- sophoraflavanone G biosynthesis: 1, 1
- heterolactic fermentation: 1, 2
- ATP biosynthesis: 1, 7
- Citrate cycle (TCA cycle): 1, 1
- Lipopolysaccharide biosynthesis: 1, 1
- superpathway of methylglyoxal degradation: 1, 2
- Toluene degradation: 1, 1
- Cyanoamino acid metabolism: 1, 1
- Metabolism of xenobiotics by cytochrome P450: 1, 5
- Ascorbate and aldarate metabolism: 1, 1
- Glycosphingolipid biosynthesis - ganglio series: 1, 1
- L-methionine salvage from L-homocysteine: 1, 2
- L-lysine biosynthesis V: 1, 1
- Drug metabolism - other enzymes: 1, 1
- C5-Branched dibasic acid metabolism: 1, 1
- sedoheptulose bisphosphate bypass: 1, 4
- pyruvate fermentation to ethanol II: 1, 1
- pentose phosphate pathway (oxidative branch) I: 1, 1
- L-isoleucine degradation I: 1, 0
- enterobacterial common antigen biosynthesis: 1, 0
- Glyoxylate and dicarboxylate metabolism: 1, 0
- poly(ribitol phosphate) wall teichoic acid biosynthesis I (B. subtilis): 1, 0
- L-leucine degradation I: 1, 0

Biomass reaction GramPositiveBiomass auto biomass: 41.2914 ATP + 0.00793966 NAD + 0.00793966 NADP + 0.00793966 CoA + 0.00793966 FAD + 0.00793966 Pyridoxal phosphate + 0.00793966 S-Adenosyl-L-methionine + 0.261005 L-Glutamate + 0.00793966 Heme + 0.00793966 Mn2+ + 0.409331 Glycine + 0.00793966 Zn2+ + 0.267561 L-Alanine + 0.0424026 GTP + 0.323695 L-Lysine + 0.148326 L-Aspartate + 0.00793966 GSH + 0.00793966 Sulfate + 0.193398 L-Arginine + 0.0261242 CTP + 0.261005 L-Glutamine + 0.216753 L-Serine + 0.00793966 TPP + 0.00793966 Cu2+ + 0.113498 L-Methionine + 0.0282247 UTP + 0.00793966 Ca2+ + 0.0544956 L-Tryptophan + 0.176189 L-Phenylalanine + 41.257 H+ + 0.11104 L-Tyrosine + 0.056954 L-Cysteine + 0.00793966 Tetrahydrofolate + 0.00793966 Cl- + 0.34746 L-Leucine + 0.0158379 dATP + 0.00793966 Putrescine + 0.0819482 L-Histidine + 0.161028 L-Proline + 0.148326 L-Asparagine + 0.00793966 Co2+ + 0.307716 L-Valine + 0.186842 L-Threonine + 0.00793966 Calomide + 0.00793966 10-Formyltetrahydrofolate + 0.00793966 K+ + 0.00793966 Riboflavin + 0.0110379 dGTP + 0.00793966 Mg + 0.00793966 Spermidine + 0.270429 L-Isoleucine + 0.00793966 5-Methyltetrahydrofolate + 0.0110379 dCTP + 0.0158379 TTP + 0.00793966 Siroheme + 0.00180606 Bactoprenyl diphosphate + 0.00793966 Fe2+ + 0.00793966 fe3 + 0.00180606 tcam + 0.00793966 ACP + 0.00793966 2-Demethylmenaquinone 8 + 0.00793966 Menaquinone 8 + 0.00858713 phosphatidylethanolamine dioctadecanoyl + 0.00858713 Phosphatidylglycerol dioctadecanoyl + 0.00793966 Ubiquinone-8 + 0.00180606 Peptidoglycan polymer (n subunits) + 0.00180606 glycerol teichoic acid (n=45), linked, unsubstituted + 0.00180606 glycerol teichoic acid (n=45), linked, D-ala substituted + 0.00180606 glycerol teichoic acid (n=45), linked, glucose substituted + 0.00858713 Diisoheptadecanoylphosphatidylethanolamine + 0.00858713 Dianteisoheptadecanoylphosphatidylethanolamine + 0.00858713 Diisoheptadecanoylphosphatidylglycerol + 0.00858713 Dianteisoheptadecanoylphosphatidylglycerol + 0.00180606 Stearoyllipoteichoic acid (n=24), linked, unsubstituted + 0.00180606 Isoheptadecanoyllipoteichoic acid (n=24), linked, unsubstituted + 0.00180606 Anteisoheptadecanoyllipoteichoic acid (n=24), linked, unsubstituted + 0.00180606 Stearoyllipoteichoic acid (n=24), linked, glucose substituted + 0.00180606 Isoheptadecanoyllipoteichoic acid (n=24), linked, glucose substituted + 0.00180606 Anteisoheptadecanoyllipoteichoic acid (n=24), linked, glucose substituted + 0.00180606 Stearoyllipoteichoic acid (n=24), linked, N-acetyl-D-glucosamine + 0.00180606 Isoheptadecanoyllipoteichoic acid (n=24), linked, N-acetyl-D-glucosamine + 0.00180606 Anteisoheptadecanoyllipoteichoic acid (n=24), linked, N-acetyl-D-glucosamine + 0.00180606 Stearoyllipoteichoic acid (n=24), linked, D-alanine substituted + 0.00180606 Isoheptadecanoyllipoteichoic acid (n=24), linked, D-alanine substituted + 0.00180606 Anteisoheptadecanoyllipoteichoic acid (n=24), linked, D-alanine substituted + 0.00858713 Stearoylcardiolipin (B. subtilis) + 0.00858713 Isoheptadecanoylcardiolipin (B. subtilis) + 0.00858713 Anteisoheptadecanoylcardiolipin (B. subtilis) + Protein biosynthesis + DNA replication + RNA transcription => 45.354 H2O + 41.257 ADP + 41.2491 Phosphate + 0.184898 PPi + 0.00793966 Dimethylbenzimidazole + 0.00793966 Cobinamide + Biomass + 0.00793966 apo-ACP + 0.00722423 Peptidoglycan polymer (n-1 subunits)